(-)-dehydrodiconiferyl alcohol degradation in an organism or community that the file does not name
Subsystem of R_gnavus (DriesClose/Validation-PaRMMoSaHN), a genome-scale metabolic model of an organism or community that the file does not name. It holds 5 reactions and 1 gene.

reaction | equation | compartment | EC | gene rule | PMID
Benzaldehyde:NAD+ oxidoreductase | H2O + NAD + Benzaldehyde <=> 2 H+ + NADH + Benzoate | cytosol | 1.2.1.28 | BPNJPA_14555 | -
Gentisate aldehyde:NAD+ oxidoreductase | H2O + NAD + Gentisate aldehyde <=> 2 H+ + NADH + Gentisate | cytosol | 1.2.1.29 | BPNJPA_14555 | -
4-Hydroxyphenylacetaldehyde:NAD+ oxidoreductase | H2O + NAD + 4-Hydroxyphenylacetaldehyde <=> 2 H+ + NADH + 4-Hydroxyphenylacetate | cytosol | 1.2.1.29 | - | -
3,4-Dihydroxyphenylacetaldehyde:NAD+ oxidoreductase | H2O + NAD + Protocatechuatealdehyde <=> 2 H+ + NADH + Homoprotocatechuate | cytosol | 1.2.1.3, 1.1.1.70 | BPNJPA_14555 | -
p-cumic aldehyde:NAD+ oxidoreductase | H2O + NAD + Cuminaldehyde <=> 2 H+ + NADH + p-Cumate | cytosol | 1.2.1.29 | BPNJPA_14555 | -